D-galactarate degradation I in an organism or community that the file does not name
Subsystem of B_producta (DriesClose/Validation-PaRMMoSaHN), a genome-scale metabolic model of an organism or community that the file does not name. It holds 4 reactions and 5 genes.

1. (R)-Glycerate:NAD+ oxidoreductase, EC 1.1.1.60
   H+ + Tartronate semialdehyde + NADH -> NAD + Glycerate  (cytosol)
   Genes: OCPOBL_06065 or OCPOBL_13295
   KEGG R01745; MetaNetX MNXR100682

2. ATP:(R)-glycerate 2-phosphotransferase, EC 2.7.1.31
   ATP + Glycerate -> H+ + ADP + 2-Phospho-D-glycerate  (cytosol)
   Genes: OCPOBL_26865
   KEGG R08572; MetaNetX MNXR100329

3. (R)-Glycerate:NADP+ oxidoreductase, EC 1.1.1.60
   H+ + Tartronate semialdehyde + NADPH -> NADP + Glycerate  (cytosol)
   Genes: OCPOBL_06065 or OCPOBL_13295
   KEGG R01747; MetaNetX MNXR107151

4. galactarate hydro-lyase (5-dehydro-4-deoxy-D-glucarate-forming), EC 4.2.1.42
   D-Mucic acid -> H2O + 5-Dehydro-4-deoxy-D-glucarate  (cytosol)
   Genes: OCPOBL_12765 or OCPOBL_18995
   KEGG R05608; MetaNetX MNXR99955